Organism: Saccharomyces cerevisiae S288C
Source: YMDB

## Proteins
Probable 1-acyl-sn-glycerol-3-phosphate acyltransferase (SLC1, YDL052C, P33333); Glycerol-3-phosphate O-acyltransferase 1 (GPT1, YBL011W, P32784); Glycerol-3-phosphate O-acyltransferase 2 (GPT2, YKR067W, P36148); Lysophospholipid acyltransferase (ALE1, YOR175C, Q08548); CDP-diacylglycerol--glycerol-3-phosphate 3-phosphatidyltransferase (PGS1, YCL004W, P25578); Phosphatidate cytidylyltransferase (CDS1, YBR029C, P38221); Cardiolipin synthase (CRD1, YDL142C, Q07560); Lipase 5 (TGL5, YOR081C, Q12043); Lipase 4 (TGL4, YKR089C, P36165); Phosphatidylglycerophosphatase GEP4, mitochondrial (GEP4, YHR100C, P38812); Taz1p (N1NWI7); Cld1p (N1P9W4); Mitochondrial distribution and morphology protein 35 (MDM35, YKL053C-A, O60200); Mitochondrial distribution and morphology protein 10 (MDM10, YAL010C, P18409); Maintenance of mitochondrial morphology protein 1 (MMM1, YLL006W, P41800); Mitochondrial distribution and morphology protein 34 (MDM34, YGL219C, P53083); Phosphatidate cytidylyltransferase, mitochondrial (TAM41, YGR046W, P53230); Protein UPS1, mitochondrial (UPS1, YLR193C, Q05776); Lysophosphatidic acid:oleoyl-CoA acyltransferase 1 (LOA1, YPR139C, Q06508); Mitochondrial distribution and morphology protein 12 (MDM12, YOL009C, Q92328)

## Metabolites
Coenzyme A; Glycerol 3-phosphate; Pyrophosphate; LPA(16:0/0:0); Cytidine triphosphate; Palmityl-CoA; Dihydroxyacetone phosphate; Cytidine monophosphate; NADPH; NADP; hexadec-2-enoyl-CoA; palmitoyl-CoA; hydron; water; phosphate; PA(16:0/16:1(9Z)); CL(14:1(9Z)/15:1(11Z)/16:1(11Z)/23:1(11Z)); 1-MLCL(0:0/16:0/16:0/16:0); 2-MLCL(16:0/16:0/16:0/0:0); CDP-DG(14:1(9Z)/15:1(11Z)); CDP-DG(16:1(11Z)/23:1(11Z)); PA(14:1(9Z)/15:1(11Z)); PGP(16:0/16:0); PG(16:0/16:0); Glycerone phosphate

## Reactions of these enzymes among the pathway's metabolites
1. PA(14:1(9Z)/15:1(11Z)) + Hydrogen Ion + Cytidine triphosphate => Pyrophosphate + CDP-DG(14:1(9Z)/15:1(11Z)); enzyme: Phosphatidate cytidylyltransferase (CDS1), Phosphatidate cytidylyltransferase, mitochondrial (TAM41)
2. CDP-DG(14:1(9Z)/15:1(11Z)) + Glycerol 3-phosphate => PGP(16:0/16:0) + Hydrogen Ion + Cytidine monophosphate; enzyme: CDP-diacylglycerol--glycerol-3-phosphate 3-phosphatidyltransferase (PGS1)
3. PGP(16:0/16:0) + water => phosphate + PG(16:0/16:0); enzyme: Phosphatidylglycerophosphatase GEP4, mitochondrial (GEP4)
4. PG(16:0/16:0) + CDP-DG(16:1(11Z)/23:1(11Z)) => Cytidine monophosphate + Hydrogen Ion + CL(14:1(9Z)/15:1(11Z)/16:1(11Z)/23:1(11Z)); enzyme: Cardiolipin synthase (CRD1)
5. CL(14:1(9Z)/15:1(11Z)/16:1(11Z)/23:1(11Z)) => 1-MLCL(0:0/16:0/16:0/16:0); enzyme: Cld1p (N1P9W4)
6. 2-MLCL(16:0/16:0/16:0/0:0) => CL(14:1(9Z)/15:1(11Z)/16:1(11Z)/23:1(11Z)); enzyme: Taz1p (N1NWI7)

Pathway: Cardiolipin Biosynthesis CL(14:1(9Z)/15:1(11Z)/16:1(11Z)/23:1(11Z)) (PW010863)